l_helveticus_CNRZ32 (BioSystemsUM/lab_models): Folate Metabolism
Organism: an organism or community that the file does not name
7 reactions and 8 genes.
The model file names no subsystems; reactions are grouped by the subsystem or pathway that their identifiers have in BiGG, VMH, KEGG or MetaCyc, so a group may be only a fragment of its pathway.

reaction | equation | compartment | EC | gene rule | PMID
FTHFCL_1: 5 formyltetrahydrofolate cyclo ligase | 5-Formyltetrahydrofolate + ATP → ADP + 5,10-Methenyltetrahydrofolate + Phosphate | cytoplasm | - | LHE_RS20050 | -
MTHFD: Methylenetetrahydrofolate dehydrogenase (NADP) | 5,10-Methylenetetrahydrofolate + NADP+ ⇌ 5,10-Methenyltetrahydrofolate + NADPH | cytoplasm | 1.5.1.5 | LHE_RS18180 or LHE_RS19285 or LHE_RS19910 | -
MTHFR3: 5 10 methylenetetrahydrofolatereductase NADPH | 2 H+ + 5,10-Methylenetetrahydrofolate + NADPH → 5-Methyltetrahydrofolate + NADP+ | cytoplasm | 1.5.1.20 | metF [LHE_RS12995] | -
r0514: Dihydrofolate:NADP+ oxidoreductase One carbon pool by folate / Folate biosynthesis EC:1.5.1.3 | Folate + NADPH → 7,8-Dihydrofolate + NADP+ | cytoplasm | 1.5.1.3 | LHE_RS16620 | -
FTHFLi: Formate tetrahydrofolate ligase | ATP + Formate + 5,6,7,8-Tetrahydrofolate → 10-Formyltetrahydrofolate + ADP + Phosphate | cytoplasm | 6.3.4.3 | LHE_RS18180 or LHE_RS19910 | -
THFGLUS: TetrahydrofolateL glutamate gamma ligase ADP forming | 10-Formyltetrahydrofolate + ATP + L-Glutamate → 10-Formyltetrahydrofolyl L-glutamate + ADP + Phosphate | cytoplasm | 6.3.2.17 | LHE_RS17885 or LHE_RS17885 or LHE_RS16120 or LHE_RS16120 | -
MTHFR2: 5,10-methylenetetrahydrofolate reductase (NADH) | 2 H+ + 5,10-Methylenetetrahydrofolate + NADH → 5-Methyltetrahydrofolate + NAD+ | cytoplasm | 1.5.1.20 | metF [LHE_RS12995] | -

Genes: LHE_RS20050, LHE_RS17885, LHE_RS16120, metF, LHE_RS16620, LHE_RS18180, LHE_RS19910, LHE_RS19285